Glyoxylate and dicarboxylate metabolism in Lacticaseibacillus paracasei subsp. paracasei
Subsystem of Lactobacillus paracasei subsp. paracasei CNCM I-4270 (Tjmoutinho/Lactobacillus), a genome-scale metabolic model of Lacticaseibacillus paracasei subsp. paracasei. It holds 7 reactions and 12 genes.
The model file names no subsystems; reactions are grouped by the subsystem or pathway that their identifiers have in BiGG, VMH, KEGG or MetaCyc, so a group may be only a fragment of its pathway.

- NAD + Glycine + Tetrahydrofolate <-> NADH + CO2 + NH3 + 5-10-Methylenetetrahydrofolate in the cytosol. glycine synthase (EC 1.4.4.2, 1.8.1.4, 2.1.2.10), encoded by 1256202_._3_._peg_._701 or 1256202_._3_._peg_._702.
- 4-Hydroxy-2-oxoglutarate <-> Pyruvate + Glyoxalate in the cytosol. 4-hydroxy-2-oxoglutarate glyoxylate-lyase (pyruvate-forming) (EC 4.1.3.16, 4.1.3.42), encoded by ((1256202_._3_._peg_._2410 or 1256202_._3_._peg_._2943 or 1256202_._3_._peg_._2944 or 1256202_._3_._peg_._2990 or 1256202_._3_._peg_._3016) and (1256202_._3_._peg_._2410 or 1256202_._3_._peg_._2990 or 1256202_._3_._peg_._3016)) or (1256202_._3_._peg_._2410 or 1256202_._3_._peg_._2990 or 1256202_._3_._peg_._3016).
- NADP + Glycolate <-> NADPH + Glyoxalate + H+ in the cytosol. Glycolate:NADP+ oxidoreductase (EC 1.1.1.26, 1.1.1.79), encoded by 1256202_._3_._peg_._2041 and 1256202_._3_._peg_._2041.
- NAD + Glycolate <-> NADH + Glyoxalate + H+ in the cytosol. Glycolate:NAD+ oxidoreductase (EC 1.1.1.26, 1.1.1.29, 1.1.99.14), encoded by (1256202_._3_._peg_._2041 and 1256202_._3_._peg_._2041) or 1256202_._3_._peg_._2041.
- H2O + 2-Phosphoglycolate -> Phosphate + Glycolate in the cytosol. 2-Phosphoglycolate phosphohydrolase (EC 3.1.3.18), encoded by 1256202_._3_._peg_._1409.
- H+ + Hydroxypyruvate <-> CO2 + Glycolaldehyde in the cytosol. hydroxypyruvate carboxy-lyase (glycolaldehyde-forming) (EC 4.1.1.40), encoded by 1256202_._3_._peg_._2356 or 1256202_._3_._peg_._2357.
- H2O + NAD + Glycolaldehyde -> NADH + 2 H+ + Glycolate in the cytosol. glycolaldehyde:NAD+ oxidoreductase (EC 1.2.1.21), encoded by 1256202_._3_._peg_._2260.